faecalibacterium_taiwanense (brovolia/bacmodel): N-acetylneuraminate and N-acetylmannosamine degradation II
Organism: Faecalibacterium taiwanense
3 reactions and 1 gene.

1. N-Acetylneuraminate pyruvate-lyase (N-acetyl-D-mannosamine-forming), EC 4.1.3.3
   Neu5Ac <=> Pyruvate + N-Acetyl-D-mannosamine  (cytosol)
   Genes: scaffold1_size448814_97
   KEGG R01811; MetaNetX MNXR95296

2. N-Acetylneuraminate pyruvate-lyase (N-acetyl-D-mannosamine-forming), EC 4.1.3.3
   5-acetamido-3,5-dideoxy-D-glycero-alpha-D-galacto-non-2-ulopyranosonate <=> Pyruvate + N-Acetyl-D-mannosamine  (cytosol)
   Genes: scaffold1_size448814_97

3. N-Acetylneuraminate pyruvate-lyase (N-acetyl-D-mannosamine-forming), EC 4.1.3.3
   5-acetamido-3,5-dideoxy-D-glycero-beta-D-galacto-non-2-ulopyranosonate <=> Pyruvate + N-Acetyl-D-mannosamine  (cytosol)
   Genes: scaffold1_size448814_97